One subsystem of Oscillatoria-nigro-viridis (paromita98/RECONSTRUCTION-OF-GENOME-SCALE-METABOLIC-MODEL), a genome-scale metabolic model of an organism or community that the file does not name: 7 reactions and 2 genes.

reaction | equation | compartment | EC | gene rule | PMID
L-Cysteine hydrogen-sulfide-lyase (deaminating; pyruvate-forming) | H2O + L-Cysteine => H+ + NH3 + Pyruvate + H2S | cytosol | 4.4.1.1, 4.4.1.28 | NC_019729_1_3553033_3553962 or NC_019729_1_5587316_5586384 | -
L-Cystine L-Cysteine-lyase (deaminating) | H2O + L-Cystine <=> NH3 + Pyruvate + Thiocysteine | cytosol | 4.4.1.13, 4.4.1.6, 4.4.1.8 | - | -
Cystathionine L-homocysteine-lyase (deaminating) | H2O + Cystathionine => NH3 + Pyruvate + Homocysteine | cytosol | 4.4.1.13, 4.4.1.6, 4.4.1.8 | - | -
Selenocystathionine L-homocysteine-lyase (deaminating) | H2O + Selenocystathionine => NH3 + Pyruvate + Selenohomocysteine | cytosol | 4.4.1.13, 4.4.1.6, 4.4.1.8 | - | -
S-Alkyl-L-cysteine alkylthiol-lyase (deaminating) | H2O + H+ + S-Alkyl-L-cysteine => NH3 + Pyruvate + Alkyl thiol | cytosol | 4.4.1.13, 4.4.1.6, 4.4.1.8 | - | -
RS-CH2-CH(NH3+)COO- thiol-lyase (deaminating) | H2O + H+ + S-Aryl-L-cysteine => NH3 + Pyruvate + RSH | cytosol | 4.4.1.13, 4.4.1.6, 4.4.1.8 | - | -
L-cystathionine L-homocysteine-lyase (deaminating; pyruvate-forming) | H2O + (2R)-2-azaniumyl-4-{[(2R)-2-azaniumyl-2-carboxylatoethyl]sulfanyl}butanoate => NH3 + Pyruvate + Homocysteine | cytosol | 4.4.1.13, 4.4.1.6, 4.4.1.8 | - | -

Subsystem: homocysteine and cysteine interconversion